One subsystem of 820.5511 (emmamglass/PATHGENN), a genome-scale metabolic model of Bacteroides uniformis: 6 reactions and 25 genes.
The model file names no subsystems; reactions are grouped by the subsystem or pathway that their identifiers have in BiGG, VMH, KEGG or MetaCyc, so a group may be only a fragment of its pathway.
The model names genes by KEGG entries, such as bun:Bun01g_16370. These are probably homologs, not this organism's own genes.

1. Selenocystathionine L-homocysteine-lyase (deaminating), EC 4.4.1.8
   Selenocystathionine + H2O <-> Selenohomocysteine + NH3 + Pyruvate  (cytosol)
   Genes: bun:Bun01g_16370 or bun:Bun01g_24980

2. 5-methyltetrahydropteroyltri-L-glutamate:L-selenohomocysteine Se-methyltransferase, EC 2.1.1.13, 2.1.1.14
   5-Methyltetrahydropteroyltri-L-glutamate + Selenohomocysteine <-> Selenomethionine + Tetrahydropteroyltri-L-glutamate  (cytosol)
   Genes: bun:Bun01g_29750 or daa:AKL17_2636 or bun:Bun01g_35560 or parc:CI960_12965

3. Hydrogen selenide:NADP+ oxidoreductase, EC 1.8.1.-, 1.8.1.9
   Selenite + 3 NADPH + 4 H+ <-> 3 H2O + 3 NADP + Selenide  (cytosol)
   Genes: git:C6V83_10585 or sfu:Sfum_3874 or tfa:BW733_11380 or bun:Bun01g_36510 or myn:MyAD_13165 or mkr:MKOR_10210

4. Selenide,Water Dikinase, EC 2.7.9.3
   Selenide + H2O + ATP <-> AMP + Selenophosphate + Phosphate + H+  (cytosol)
   Genes: bmed:GYM46_14115 or nii:Nit79A3_0514

5. methaneselenol:NADP+ oxidoreductase, EC 1.8.1.9
   Methylselenic acid + 2 NADPH + 3 H+ <-> Methaneselenol + 2 H2O + 2 NADP  (cytosol)
   Genes: git:C6V83_10585 or sfu:Sfum_3874 or tfa:BW733_11380 or bun:Bun01g_36510 or myn:MyAD_13165 or mkr:MKOR_10210

6. ATP:selenate adenylyltransferase, EC 2.7.7.4
   Selenate + ATP <-> PPi + Adenylylselenate  (cytosol)
   Genes: bbt:BBta_6984 or nio:NITINOP_1277 or aol:S58_11700 or apb:SAR116_1532 or bun:Bun01g_21960 or aar:Acear_2132 or kna:B0W47_02390 or bun:Bun01g_21970 or nwi:Nwi_2764 or fte:Fluta_3921 or thap:FNC98_04310

Subsystem: Selenocompound metabolism